Bacillus_sp._bc15_proteins_newids (pranjan77/syncom_tests): Aromatic Compound degradation
Organism: Bacillus sp. bc15
8 reactions and 1 gene.
The model file names no subsystems; reactions are grouped by the subsystem or pathway that their identifiers have in BiGG, VMH, KEGG or MetaCyc, so a group may be only a fragment of its pathway.

1. Benzaldehyde dehydrogenase (BZDH), EC 1.2.1.28, 1.2.1.29
   Benzaldehyde + H2O + NAD+ <-> Benzoate + 2 H+ + NADH  (cytosol)
   Genes: Bacillus_sp__bc15_BUA87_RS02550

2. Succinyl:benzoate CoA transferase (SUCBZT1)
   Benzoate + 4 H+ + Succinyl-CoA <-> Benzoyl-CoA + Succinate  (cytosol)

3. Benzoylsuccinyl-CoA thiolase (BSCT)
   CoA + 4 H+ + O-Succinylbenzoyl-CoA <-> Benzoyl-CoA + Succinyl-CoA  (cytosol)

4. Benzylsuccinate CoA-transferase (BZSCT), EC 2.8.3.15
   Benzylsuccinate + Succinyl-CoA <-> Benzylsuccinyl-CoA + Succinate  (cytosol)

5. Benzylsuccinyl-CoA dehydrogenase (BZSCD)
   Benzylsuccinyl-CoA + FAD <-> FADH2 + E-Phenylitaconyl-CoA  (cytosol)

6. Phenylitaconyl-CoA hydratase (PICH), EC 4.2.1.-
   H2O + E-Phenylitaconyl-CoA <-> (Hydroxymethylphenyl)succinyl-CoA  (cytosol)

7. 2-[hydroxy(phenyl)methyl]-succinyl-CoA dehydrogenase (HMPSCD)
   (Hydroxymethylphenyl)succinyl-CoA + NAD+ <-> H+ + NADH + O-Succinylbenzoyl-CoA  (cytosol)

8. Benzylsuccinate synthase (BZSS), EC 4.1.99.11
   Fumarate + Toluene <-> Benzylsuccinate  (cytosol)